One subsystem of AGORA2 Acinetobacter baumannii WC 692, a genome-scale metabolic model of Acinetobacter baumannii WC 692, version 2.01: 22 reactions and 25 genes.

1. Aminoacetone:Oxygen Oxidoreductase (Deaminating) (Flavin-Containing), EC 1.4.3.21, 1.4.3.4, 1.4.3.6
   ammonioacetone + Water + O2 -> Hydrogen peroxide + methylglyoxal + Ammonium  (cytosol)
   Genes: ACINWC692_RS20515

2. aspartate kinase, irreversible
   L-aspartate + ATP -> 4-Phospho-L-aspartate + ADP  (cytosol)
   Genes: 903913.3.3025.peg

3. aspartate-semialdehyde dehydrogenase, EC 1.2.1.11
   L-Aspartate 4-semialdehyde + Nicotinamide adenine dinucleotide phosphate + hydrogenphosphate <-> 4-Phospho-L-aspartate + proton + Nicotinamide adenine dinucleotide phosphate - reduced  (cytosol)
   Genes: 903913.3.478_2.peg

4. choline dehydrogenase, EC 1.1.1.-, 1.1.1.1
   Choline + Nicotinamide adenine dinucleotide -> betaine aldehyde + proton + Nicotinamide adenine dinucleotide - reduced  (cytosol)
   Genes: ACINWC692_RS11295

5. betaine-aldehyde dehydrogenase, EC 1.2.1.8
   betaine aldehyde + Water + Nicotinamide adenine dinucleotide -> glycine betaine + 2 proton + Nicotinamide adenine dinucleotide - reduced  (cytosol)
   Genes: ACINWC692_RS11300

6. betaine-aldehyde dehydrogenase, EC 1.2.1.8
   betaine aldehyde + Water + Nicotinamide adenine dinucleotide phosphate -> glycine betaine + 2 proton + Nicotinamide adenine dinucleotide phosphate - reduced  (cytosol)
   Genes: ACINWC692_RS11300

7. pro-D[c]:oxygen oxidoreductase (deaminating), EC 1.4.3.3
   O2 + D-proline -> 1-pyrroline-2-carboxylate + Hydrogen peroxide + proton  (cytosol)
   Genes: ACINWC692_RS09525

8. glycerate dehydrogenase, EC 1.1.1.29
   proton + 3-hydroxypyruvate + Nicotinamide adenine dinucleotide - reduced <-> D-glycerate + Nicotinamide adenine dinucleotide  (cytosol)
   Genes: ACINWC692_RS23420

9. Glycerate dehydrogenase (NADP), EC 1.1.1.79, 1.1.1.81
   proton + 3-hydroxypyruvate + Nicotinamide adenine dinucleotide phosphate - reduced <-> D-glycerate + Nicotinamide adenine dinucleotide phosphate  (cytosol)
   Genes: ACINWC692_RS23420

10. homoserine dehydrogenase (NADH), EC 1.1.1.3
   L-homoserine + Nicotinamide adenine dinucleotide <-> L-Aspartate 4-semialdehyde + proton + Nicotinamide adenine dinucleotide - reduced  (cytosol)
   Genes: 903913.3.2491.peg or 903913.3.3218.peg

11. homoserine dehydrogenase (NADPH), EC 1.1.1.3
   L-homoserine + Nicotinamide adenine dinucleotide phosphate <-> L-Aspartate 4-semialdehyde + proton + Nicotinamide adenine dinucleotide phosphate - reduced  (cytosol)
   Genes: 903913.3.2491.peg or 903913.3.3218.peg

12. homoserine kinase, EC 2.7.1.39
   ATP + L-homoserine -> ADP + proton + O-phosphonato-L-homoserine(2-)  (cytosol)
   Genes: 903913.3.81_6.peg

13. Threonine Synthase, EC 4.2.3.1
   Water + O-phosphonato-L-homoserine(2-) -> hydrogenphosphate + L-threonine  (cytosol)
   Genes: 903913.3.2490.peg

14. L-Threonine Deaminase, EC 4.3.1.19
   L-threonine -> 2-Oxobutanoate + Ammonium  (cytosol)
   Genes: 903913.3.2440_3.peg or 903913.3.2720_2.peg

15. 3-Phospho-D-glycerateNAD+ 2-oxidoreductase, EC 1.1.1.95
   3-Phospho-D-glycerate + Nicotinamide adenine dinucleotide <-> 3-phosphonatooxypyruvate(3-) + proton + Nicotinamide adenine dinucleotide - reduced  (cytosol)
   Genes: 903913.3.3643.peg

16. Phosphoserine Transaminase, EC 2.6.1.52
   3-phosphonatooxypyruvate(3-) + L-glutamate -> 2-Oxoglutarate + O-Phospho-L-serine  (cytosol)
   Genes: 903913.3.2021_2.peg

17. Phosphoserine Phosphatase (L-Serine), EC 3.1.3.3
   Water + O-Phospho-L-serine -> hydrogenphosphate + L-serine  (cytosol)
   Genes: 903913.3.1934_4.peg or 903913.3.2149_4.peg or 903913.3.233_4.peg or 903913.3.2738_4.peg or 903913.3.493_4.peg

18. Glycine Hydroxymethyltransferase, Reversible, EC 2.1.2.1
   L-serine + 5,6,7,8-Tetrahydrofolate <-> Glycine + Water + 5,10-Methylenetetrahydrofolate  (cytosol)
   Genes: 903913.3.3826.peg

19. glycine-cleavage complex, EC 1.4.4.2
   Glycine + proton + Lipoylprotein -> S-Aminomethyldihydrolipoylprotein + Carbon dioxide  (cytosol)
   Genes: ACINWC692_RS10320

20. glycine cleavage complex, EC 2.1.2.10
   S-Aminomethyldihydrolipoylprotein + 5,6,7,8-Tetrahydrofolate -> Dihydrolipolprotein + 5,10-Methylenetetrahydrofolate + Ammonium  (cytosol)
   Genes: unknown gene and ACINWC692_RS21535

21. glycine-cleavage complex, EC 1.8.1.4
   Dihydrolipolprotein + Nicotinamide adenine dinucleotide -> proton + Lipoylprotein + Nicotinamide adenine dinucleotide - reduced  (cytosol)
   Genes: ACINWC692_RS17580 or (ACINWC692_RS21535 and ACINWC692_RS10320) or unknown genes and ACINWC692_RS21535)

22. d_Serine deaminase, EC 4.3.1.18
   D-serine -> Ammonium + Pyruvate  (cytosol)
   Genes: ACINWC692_RS11530

Genes: ACINWC692_RS20515, 903913.3.478_2.peg, 903913.3.3025.peg, ACINWC692_RS11300, ACINWC692_RS11295, ACINWC692_RS09525, ACINWC692_RS10320, ACINWC692_RS21535, ACINWC692_RS17580, 903913.3.3826.peg, ACINWC692_RS23420, 903913.3.2491.peg, 903913.3.3218.peg, 903913.3.81_6.peg, 903913.3.3643.peg, 903913.3.2021_2.peg, 903913.3.1934_4.peg, 903913.3.2149_4.peg, 903913.3.233_4.peg, 903913.3.2738_4.peg, 903913.3.493_4.peg, ACINWC692_RS11530, 903913.3.2440_3.peg, 903913.3.2720_2.peg, 903913.3.2490.peg

Subsystem: Glycine, serine, alanine, and threonine metabolism